One subsystem of iCN718 strain model 470.3351, a genome-scale metabolic model of Acinetobacter baumannii strain 470.3351: 9 reactions and 8 genes.

1. Thiaminase, EC 3.5.99.2
   H2O + Thiamin ⇌ 4-Amino-5-hydroxymethyl-2-methylpyrimidine + 4-Methyl-5-(2-hydroxyethyl)-thiazole + H+  (cytosol)
   Genes: ABAYE0200

2. Hydroxymethylpyrimidine kinase (ATP), EC 2.7.1.49
   4-Amino-5-hydroxymethyl-2-methylpyrimidine + ATP C10H12N5O13P3 → 4-Amino-2-methyl-5-phosphomethylpyrimidine + ADP C10H12N5O10P2 + H+  (cytosol)
   Genes: ABAYE2989

3. Phosphomethylpyrimidine kinase, EC 2.7.4.7
   4-Amino-2-methyl-5-phosphomethylpyrimidine + ATP C10H12N5O13P3 → 2-Methyl-4-amino-5-hydroxymethylpyrimidine diphosphate + ADP C10H12N5O10P2  (cytosol)
   Genes: ABAYE2989

4. Thiamine-phosphate diphosphorylase, EC 2.5.1.3
   2-Methyl-4-amino-5-hydroxymethylpyrimidine diphosphate + 4-Methyl-5-(2-phosphoethyl)-thiazole + H+ → Diphosphate + Thiamin monophosphate  (cytosol)
   Genes: ABAYE1010

5. Thiamine-phosphate kinase, EC 2.7.4.16
   ATP C10H12N5O13P3 + Thiamin monophosphate → ADP C10H12N5O10P2 + Thiamine diphosphate  (cytosol)
   Genes: ABAYE0093

6. Thiamin pyrophosphatase, EC 3.6.1, 3.6.1.-, 3.6.1.15
   H2O + Thiamine diphosphate ⇌ H+ + Phosphate + Thiamin monophosphate  (cytosol)
   Genes: ABAYE3296

7. Hydroxyethylthiazole kinase, EC 2.7.1.50
   4-Methyl-5-(2-hydroxyethyl)-thiazole + ATP C10H12N5O13P3 ⇌ 4-Methyl-5-(2-phosphoethyl)-thiazole + ADP C10H12N5O10P2 + H+  (cytosol)
   Genes: ABAYE1466

8. TBT
   5-amino-1-(5-phospho-D-ribosyl)imidazole → 4-Amino-5-hydroxymethyl-2-methylpyrimidine  (cytosol)
   Genes: ABAYE3518

9. DAAO
   Glycine ⇌ Iminoglycine  (cytosol)
   Genes: ABAYE2910

Subsystem: Thiamine metabolism